One subsystem of galaerobicNH4 (SBRG/MetPath), a genome-scale metabolic model of Escherichia coli str. K-12 substr. MG1655: 8 reactions and 10 genes.

1. Isocitrate lyase, EC 4.1.3.1
   Isocitrate => Glyoxylate + Succinate  (cytosol)
   Genes: aceA [b4015]

2. Malate synthase, EC 2.3.3.9
   Acetyl-CoA + Glyoxylate + H2O => Coenzyme A + H+ + L-Malate  (cytosol)
   Genes: aceB [b4014] or glcB [b2976]

3. Malic enzyme (NAD), EC 1.1.1.38, 1.1.1.39
   L-Malate + Nicotinamide adenine dinucleotide => CO2 + Nicotinamide adenine dinucleotide - reduced + Pyruvate  (cytosol)
   Genes: maeA [b1479]

4. Malic enzyme (NADP), EC 1.1.1.40
   L-Malate + Nicotinamide adenine dinucleotide phosphate => CO2 + Nicotinamide adenine dinucleotide phosphate - reduced + Pyruvate  (cytosol)
   Genes: maeB [b2463]

5. Inorganic diphosphatase, EC 3.6.1.1
   H2O + Diphosphate => H+ + 2 Phosphate  (cytosol)
   Genes: umpG [b2744] or ppa [b4226] or ppx [b2502]

6. Inorganic triphosphatase, EC 3.6.1.25
   H2O + Inorganic triphosphate => H+ + Phosphate + Diphosphate  (cytosol)
   Genes: ppx [b2502] or umpG [b2744]

7. Phosphoenolpyruvate carboxylase, EC 4.1.1.31
   CO2 + H2O + Phosphoenolpyruvate => H+ + Oxaloacetate + Phosphate  (cytosol)
   Genes: ppc [b3956]

8. Phosphoenolpyruvate carboxykinase, EC 4.1.1.49
   ATP + Oxaloacetate => ADP + CO2 + Phosphoenolpyruvate  (cytosol)
   Genes: pck [b3403]

Genes: aceA, aceB, glcB, maeA, maeB, umpG, ppa, ppx, ppc, pck

Subsystem: Anaplerotic Reactions